octane oxidation in an organism or community that the file does not name
Subsystem of BL7 (wtscott31/megasphaera-mjr8396c-gem), a genome-scale metabolic model of an organism or community that the file does not name. It holds 24 reactions and 2 genes.

1. 2,5-dioxopentanoate:NADP+ 5-oxidoreductase (rxn00196_c0), EC 1.2.1.3
   H2O + NADP + 2,5-Dioxopentanoate <-> 2 H+ + NADPH + 2-Oxoglutarate  (cytosol)
   Genes: APHX01000023_1_130 or APHX01000023_1_75
   KEGG R00264; MetaNetX MNXR106443

2. Acetaldehyde:NAD+ oxidoreductase (rxn00506_c0), EC 1.2.1.3
   H2O + NAD + Acetaldehyde -> 2 H+ + NADH + Acetate  (cytosol)
   Genes: APHX01000023_1_130 or APHX01000023_1_75
   KEGG R00710; MetaNetX MNXR95749

3. 3-aminopropanal:NAD+ oxidoreductase (rxn00653_c0), EC 1.2.1.3
   2 H+ + NADH + beta-Alanine <-> H2O + NAD + 3-Aminopropanal  (cytosol)
   Genes: APHX01000023_1_130 or APHX01000023_1_75
   KEGG R00904; MetaNetX MNXR95748

4. D-Glyceraldehyde:NAD+ oxidoreductase (rxn01286_c0), EC 1.2.1.3
   H2O + NAD + D-Glyceraldehyde -> 2 H+ + NADH + Glycerate  (cytosol)
   Genes: APHX01000023_1_130 or APHX01000023_1_75
   KEGG R01752; MetaNetX MNXR100310

5. 4-Aminobutyraldehyde:NAD+ oxidoreductase (rxn01459_c0), EC 1.2.1.3
   H2O + NADP + 4-Aminobutanal -> 2 H+ + NADPH + GABA  (cytosol)
   Genes: APHX01000023_1_130 or APHX01000023_1_75
   KEGG R01986; MetaNetX MNXR94991

6. 4-aminobutanal:NAD+ 1-oxidoreductase (rxn01851_c0), EC 1.2.1.3
   H2O + NAD + 4-Aminobutanal -> 2 H+ + NADH + GABA  (cytosol)
   Genes: APHX01000023_1_130 or APHX01000023_1_75
   KEGG R02549; MetaNetX MNXR95191

7. Indole-3-acetaldehyde:NAD+ oxidoreductase (rxn01937_c0), EC 1.2.1.3
   H2O + NAD + Indoleacetaldehyde <-> 2 H+ + NADH + Indoleacetate  (cytosol)
   Genes: APHX01000023_1_130 or APHX01000023_1_75
   KEGG R02678; MetaNetX MNXR95744

8. 2-Propyn-1-al:NAD+ oxidoreductase (rxn02106_c0), EC 1.2.1.3
   H2O + NAD + 2-Propyn-1-al <-> 2 H+ + NADH + Propynoate  (cytosol)
   Genes: APHX01000023_1_130 or APHX01000023_1_75
   KEGG R02940; MetaNetX MNXR107839

9. D-Glucuronolactone:NAD+ oxidoreductase (rxn02122_c0), EC 1.2.1.3
   2 H2O + NAD + Glucurone -> 3 H+ + NADH + D-Glucarate  (cytosol)
   Genes: APHX01000023_1_130 or APHX01000023_1_75
   KEGG R02957; MetaNetX MNXR95753

10. 4-Trimethylammoniobutanal:NAD+ 1-oxidoreductase (rxn02350_c0), EC 1.2.1.3
   H2O + NAD + 4-Trimethylammoniobutanal <-> 2 H+ + NADH + gamma-butyrobetaine  (cytosol)
   Genes: APHX01000023_1_130 or APHX01000023_1_75
   KEGG R03283; MetaNetX MNXR108074

11. 3,4-Dihydroxyphenylacetaldehyde:NAD+ oxidoreductase (rxn02364_c0), EC 1.2.1.3
   H2O + NAD + Protocatechuatealdehyde <-> 2 H+ + NADH + Homoprotocatechuate  (cytosol)
   Genes: APHX01000023_1_130 or APHX01000023_1_75
   KEGG R03300; MetaNetX MNXR94831

12. (S)-Methylmalonate semialdehyde:NAD+ oxidoreductase (rxn02729_c0), EC 1.2.1.3
   H2O + NAD + 3-Oxo-2-methylpropanoate <-> 2 H+ + NADH + Methylmalonate  (cytosol)
   Genes: APHX01000023_1_130 or APHX01000023_1_75

13. Imidazole acetaldehyde:NAD+ oxidoreductase (rxn02853_c0), EC 1.2.1.3
   H2O + NAD + Imidazole acetaldehyde <-> 2 H+ + NADH + 4-Imidazoleacetate  (cytosol)
   Genes: APHX01000023_1_130 or APHX01000023_1_75
   KEGG R04065; MetaNetX MNXR95745

14. 3alpha,7alpha-Dihydroxy-5beta-cholestan-26-al:NAD+ oxidoreductase (rxn03106_c0), EC 1.2.1.3
   H2O + NAD + 3alpha,7alpha-Dihydroxy-5beta-cholestan-26-al <-> 2 H+ + NADH + 3alpha,7alpha-Dihydroxy-5beta-cholestanate  (cytosol)
   Genes: APHX01000023_1_130 or APHX01000023_1_75
   KEGG R04506; MetaNetX MNXR108934

15. 3,4-Dihydroxymandelaldehyde:NAD+ oxidoreductase (rxn03335_c0), EC 1.2.1.3
   H2O + NAD + 3,4-Dihydroxymandelaldehyde <-> 2 H+ + NADH + Dihydroxymandelic acid  (cytosol)
   Genes: APHX01000023_1_130 or APHX01000023_1_75
   KEGG R04882; MetaNetX MNXR109188

16. 3-Methoxy-4-hydroxyphenylglycolaldehyde:NAD+ oxidoreductase (rxn03343_c0), EC 1.2.1.3
   H2O + NAD + 3-Methoxy-4-hydroxyphenylglycolaldehyde <-> 2 H+ + NADH + Vanillylmandelic acid  (cytosol)
   Genes: APHX01000023_1_130 or APHX01000023_1_75
   KEGG R04891; MetaNetX MNXR109196

17. 5-Hydroxyindoleacetaldehyde:NAD+ oxidoreductase (rxn03354_c0), EC 1.2.1.3
   H2O + NAD + 5-Hydroxyindoleacetaldehyde <-> 2 H+ + NADH + 5-Hydroxyindoleacetate  (cytosol)
   Genes: APHX01000023_1_130 or APHX01000023_1_75
   KEGG R04903; MetaNetX MNXR109205

18. N4-Acetylaminobutanal:NAD+ oxidoreductase (rxn03423_c0), EC 1.2.1.3
   H2O + NAD + N4-Acetylaminobutanal <-> 2 H+ + NADH + 4-Acetamidobutanoate  (cytosol)
   Genes: APHX01000023_1_130 or APHX01000023_1_75
   KEGG R05050; MetaNetX MNXR101805

19. Chloroacetaldehyde:NAD+ oxidoreductase (rxn03598_c0), EC 1.2.1.3
   H2O + NAD + 2-Chloroethanal <-> 2 H+ + NADH + Chloroacetic acid  (cytosol)
   Genes: APHX01000023_1_130 or APHX01000023_1_75
   KEGG R05286; MetaNetX MNXR109457

20. Aldehyde:NAD+ oxidoreductase (rxn04234_c0), EC 1.2.1.3
   H2O + NAD + Perillaldehyde <-> 2 H+ + NADH + Perillic acid  (cytosol)
   Genes: APHX01000023_1_130 or APHX01000023_1_75
   KEGG R06366; MetaNetX MNXR110183

21. 1-octanal dehydrogenase (NAD+) (rxn09975_c0), EC 1.2.1.3
   H2O + NAD + octanal <-> 2 H+ + NADH + octanoate  (cytosol)
   Genes: APHX01000023_1_130 or APHX01000023_1_75
   MetaNetX MNXR95760

22. fatty aldehyde dehydrogenase (rxn19124_c0), EC 1.2.1.3
   H2O + NAD + 1-Octanal <-> 2 H+ + NADH + octanoate  (cytosol)
   Genes: APHX01000023_1_130 or APHX01000023_1_75

23. octanal dehydrogenase (rxn12234_c0), EC 1.2.1.3
   H2O + NAD + 1-Octanal -> 2 H+ + NADH + octanoate  (cytosol)
   Genes: APHX01000023_1_130 or APHX01000023_1_75
   MetaNetX MNXR95760

24. 3-Butyn-1-al:NAD+ oxidoreductase (rxn33160_c0), EC 1.2.1.3
   H2O + NAD + 3-Butyn-1-al <-> 2 H+ + NADH + 3-Butynoate  (cytosol)
   Genes: APHX01000023_1_130 or APHX01000023_1_75